Pyrimidine metabolism in Cupriavidus necator H16
Subsystem of Reference model reut, a genome-scale metabolic model of Cupriavidus necator H16. It holds 38 reactions and 24 genes.

1. Cytosine deaminase, EC 3.5.4.1
   H2O + H+ + Cytosine → Uracil + Ammonium  (cytosol)
   Genes: H16_B1593

2. uracil phosphoribosyltransferase, EC 2.4.2.9
   Uracil + 5-Phospho-alpha-D-ribose → H+ + Diphosphate + UMP  (cytosol)
   Genes: (H16_A0918) or (H16_A2914)

3. 5'-nucleotidase (UMP), EC 3.1.3.5
   UMP + H2O → Uridine + Phosphate  (cytosol)
   Genes: H16_A2376

4. UMP kinase, EC 2.7.4.14
   ATP + UMP + H+ ⇌ ADP + UDP  (cytosol)
   Genes: H16_A0797

5. uridylate kinase, EC 2.7.4.22
   H+ + ATP + UMP ⇌ ADP + UDP  (cytosol)
   Genes: H16_A2053

6. deoxyuridine phosphorylase, EC 2.4.2.4
   Deoxyuridine + Phosphate ⇌ Uracil + 2-Deoxy-D-ribose 1-phosphate  (cytosol)
   Genes: H16_A2012

7. thymidine phosphorylase, EC 2.4.2.4
   Thymidine + Phosphate ⇌ Thymine + 2-Deoxy-D-ribose 1-phosphate  (cytosol)
   Genes: H16_A2012

8. cytosine deaminase, EC 3.5.4.1
   H2O + 5-Methylcytosine + H+ ⇌ Thymine + Ammonium  (cytosol)
   Genes: (H16_B1593) or (H16_A0782)

9. pseudouridylate synthase, EC 4.2.1.70
   alpha-D-Ribose 5-phosphate + Uracil ⇌ H2O + Pseudouridine 5'-phosphate  (cytosol)
   Genes: H16_A3057

10. bis(5'-nucleosidyl)-tetraphosphatase, EC 3.6.1.17
   H2O + P1,P4-Bis(5'-uridyl) tetraphosphate → UTP + UMP + H+  (cytosol)
   Genes: H16_A3406

11. nucleoside-diphosphate kinase (ATP:UDP), EC 2.7.4.6
   ATP + UDP ⇌ ADP + UTP  (cytosol)
   Genes: H16_A2368

12. CTP synthase (glutamine), EC 6.3.4.2
   ATP + UTP + H2O + L-Glutamine → ADP + 2 H+ + CTP + Phosphate + L-Glutamate  (cytosol)

13. dCTP deaminase, EC 3.5.4.13
   CTP + H2O + H+ → UTP + Ammonium  (cytosol)
   Genes: H16_A2931

14. nucleoside-diphosphate kinase (ATP:CDP), EC 2.7.4.6
   CDP + ATP ⇌ CTP + ADP  (cytosol)
   Genes: H16_A2368

15. dihydroorotase, EC 3.5.2.3
   H2O + (S)-Dihydroorotate ⇌ H+ + N-Carbamoyl-L-aspartate  (cytosol)
   Genes: H16_A0479

16. aspartate carbamoyltransferase, EC 2.1.3.2
   Carbamoyl phosphate + L-Aspartate → H+ + N-Carbamoyl-L-aspartate + Phosphate  (cytosol)
   Genes: H16_A2913

17. dihydropyrimidinase, EC 3.5.2.2
   H2O + 5,6-Dihydrouracil ⇌ H+ + 3-Ureidopropionate  (cytosol)
   Genes: (H16_A3075) or (H16_A0068)

18. beta-ureidopropionase, EC 3.5.1.6
   3-Ureidopropionate + 2 H+ + H2O → CO2 + Ammonium + beta-Alanine  (cytosol)
   Genes: H16_A1475

19. 5'-nucleotidase (CMP), EC 3.1.3.5
   H2O + CMP → Phosphate + Cytidine  (cytosol)
   Genes: H16_A2376

20. 5'-nucleotidase (dCMP), EC 3.1.3.5
   H2O + dCMP → Deoxycytidine + Phosphate  (cytosol)
   Genes: H16_A2376

21. dihydropyrimidinase, EC 3.5.2.2
   H2O + 5,6-Dihydrothymine ⇌ 3-Ureidoisobutyrate + H+  (cytosol)
   Genes: (H16_A3075) or (H16_A0068)

22. beta-ureidopropionase, EC 3.5.1.6
   3-Ureidoisobutyrate + H2O + 2 H+ → Ammonium + 3-Aminoisobutanoate + CO2  (cytosol)
   Genes: H16_A1475

23. orotate phosphoribosyltransferase, EC 2.4.2.10
   H+ + Orotidine 5'-phosphate + Diphosphate ⇌ 5-Phospho-alpha-D-ribose + Orotate  (cytosol)
   Genes: H16_A0224

24. cytidylate kinase (CMP), EC 2.7.4.14
   ATP + CMP + H+ ⇌ CDP + ADP  (cytosol)
   Genes: H16_A0797

25. cytidylate kinase (dCMP), EC 2.7.4.14
   ATP + H+ + dCMP ⇌ dCDP + ADP  (cytosol)
   Genes: H16_A0797

26. nucleoside-diphosphate kinase (ATP:dCDP), EC 2.7.4.6
   ATP + dCDP ⇌ dCTP + ADP  (cytosol)
   Genes: H16_A2368

27. dCTP deaminase, EC 3.5.4.13
   H2O + H+ + dCTP → dUTP + Ammonium  (cytosol)
   Genes: H16_A2931

28. nucleoside-diphosphate kinase (ATP:dUDP), EC 2.7.4.6
   dUDP + ATP ⇌ ADP + dUTP  (cytosol)
   Genes: H16_A2368

29. dUTP diphosphatase, EC 3.6.1.23
   H2O + dUTP → 2 H+ + Diphosphate + dUMP  (cytosol)
   Genes: H16_A3049

30. 5'-nucleotidase (dUMP), EC 3.1.3.5
   dUMP + H2O → Phosphate + Deoxyuridine  (cytosol)
   Genes: H16_A2376

31. thymidylate synthase, EC 2.1.1.45
   5,10-Methylenetetrahydrofolate + dUMP → Dihydrofolate + dTMP  (cytosol)
   Genes: H16_A2703

32. dTMP kinase, EC 2.7.4.9
   ATP + H+ + dTMP ⇌ dTDP + ADP  (cytosol)
   Genes: H16_A1569

33. nucleoside-diphosphate kinase (ATP:dTDP), EC 2.7.4.6
   ATP + dTDP ⇌ dTTP + ADP  (cytosol)
   Genes: H16_A2368

34. 5'-nucleotidase (dTMP), EC 3.1.3.5
   H2O + dTMP → Phosphate + Thymidine  (cytosol)
   Genes: H16_A2376

35. uridylate kinase (dUMP), EC 2.7.4.9
   ATP + dUMP + H+ ⇌ dUDP + ADP  (cytosol)
   Genes: H16_A1569

36. orotidine-5'-phosphate decarboxylase, EC 4.1.1.23
   Orotidine 5'-phosphate + H+ → CO2 + UMP  (cytosol)
   Genes: H16_A3157

37. dihydoorotic acid dehydrogenase, EC 1.3.3.1
   (S)-Dihydroorotate + Oxygen → Orotate + H2O2  (cytosol)
   Genes: H16_A1401

38. dCMP deaminase, EC 3.5.4.12
   H2O + dCMP + H+ → dUMP + Ammonium  (cytosol)
   Genes: H16_B0797